# Microbial metabolism in diverse environments - Xanthomonas campestris pv. campestris ATCC 33913 (part 1 of 2)
KEGG pathway xcc01120
Organism: Xanthomonas campestris pv. campestris ATCC 33913 (Prokaryotes > Bacteria > other Gammaproteobacteria > Xanthomonas)
Projected from a reference pathway through KEGG orthologs, so not all of it need apply to this organism.
Class: Pathway map

## Pentose phosphate pathway (Pentose phosphate cycle) (module M00004, complete in this genome)
Step 1: beta-D-Glucose 6-phosphate <=> D-Glucono-1,5-lactone 6-phosphate. beta-D-Glucose 6-phosphate + NADP+ <=> D-Glucono-1,5-lactone 6-phosphate + NADPH + H+ (R02736, EC 1.1.1.363, 1.1.1.49). Catalysed by glucose-6-phosphate 1-dehydrogenase: zwf (XCC2136), zwf (XCC3993). Alternatively: beta-D-Glucose 6-phosphate + NAD+ <=> D-Glucono-1,5-lactone 6-phosphate + NADH + H+ (R10907, EC 1.1.1.363). Catalysed by glucose-6-phosphate 1-dehydrogenase: zwf.
Step 2: D-Glucono-1,5-lactone 6-phosphate <=> 6-Phospho-D-gluconate. D-Glucono-1,5-lactone 6-phosphate + H2O <=> 6-Phospho-D-gluconate (R02035, EC 3.1.1.31). Catalysed by 6-phosphogluconolactonase: pgl (XCC2138).
Step 3: 6-Phospho-D-gluconate <=> D-Ribulose 5-phosphate. 6-Phospho-D-gluconate + NADP+ <=> D-Ribulose 5-phosphate + CO2 + NADPH + H+ (R01528, EC 1.1.1.44). Catalysed by 6-phosphogluconate dehydrogenase: gndA (XCC3439). Alternatively: 6-Phospho-D-gluconate + NAD+ <=> D-Ribulose 5-phosphate + CO2 + NADH + H+ (R10221, EC 1.1.1.343). Catalysed by 6-phosphogluconate dehydrogenase: gndA.
Step 4: D-Ribulose 5-phosphate <=> D-Xylulose 5-phosphate (R01529, EC 5.1.3.1). Catalysed by ribulose-phosphate 3-epimerase: rpe (XCC0455).
Step 5: From the product of step 3: D-Ribulose 5-phosphate <=> D-Ribose 5-phosphate. D-Ribose 5-phosphate <=> D-Ribulose 5-phosphate (R01056, EC 5.3.1.6). Catalysed by ribose 5-phosphate isomerase A: rpiA (XCC3265); ribose 5-phosphate isomerase B: XCC0153.
Step 6: D-Ribose 5-phosphate + D-Xylulose 5-phosphate <=> Sedoheptulose 7-phosphate + D-Glyceraldehyde 3-phosphate. Sedoheptulose 7-phosphate + D-Glyceraldehyde 3-phosphate <=> D-Ribose 5-phosphate + D-Xylulose 5-phosphate (R01641, EC 2.2.1.1). Catalysed by transketolase: tktA (XCC3220).
Step 7: Sedoheptulose 7-phosphate + D-Glyceraldehyde 3-phosphate <=> D-Erythrose 4-phosphate + D-Fructose 6-phosphate (R08575, EC 2.2.1.2). Catalysed by transaldolase: talB (XCC0830).
Step 8: D-Erythrose 4-phosphate + D-Xylulose 5-phosphate <=> D-Fructose 6-phosphate + D-Glyceraldehyde 3-phosphate. D-Fructose 6-phosphate + D-Glyceraldehyde 3-phosphate <=> D-Erythrose 4-phosphate + D-Xylulose 5-phosphate (R01067, EC 2.2.1.1). Catalysed by transketolase: tktA.
Step 9: D-Fructose 6-phosphate <=> alpha-D-Glucose 6-phosphate. alpha-D-Glucose 6-phosphate <=> D-Fructose 6-phosphate (R13199, EC 5.3.1.9). Catalysed by glucose-6-phosphate isomerase: pgi (XCC1771).
Step 10: alpha-D-Glucose 6-phosphate <=> beta-D-Glucose 6-phosphate (R02739, EC 5.1.3.15, 5.3.1.9). Catalysed by glucose-6-phosphate 1-epimerase: XCC4157; glucose-6-phosphate isomerase: pgi.

## Methylcitrate cycle (module M00982, complete in this genome)
Step 1: Oxaloacetate + Propanoyl-CoA <=> 2-Methylcitrate. 2-Methylcitrate + CoA <=> Propanoyl-CoA + Oxaloacetate + H2O (R00931, EC 2.3.3.5). Catalysed by 2-methylcitrate synthase: prpC (XCC1032).
Step 2: 2-Methylcitrate <=> 2-Methyl-trans-aconitate. 2-Methylcitrate <=> 2-Methyl-trans-aconitate + H2O (R11263, EC 4.2.1.117). Catalysed by 2-methylcitrate dehydratase (2-methyl-trans-aconitate forming): acnA (XCC1033).
Step 3: 2-Methyl-trans-aconitate <=> (Z)-But-2-ene-1,2,3-tricarboxylate (R11264, EC 5.3.3.-). Catalysed by 2-methylaconitate isomerase: XCC1036.
Step 4: (Z)-But-2-ene-1,2,3-tricarboxylate <=> (2S,3R)-3-Hydroxybutane-1,2,3-tricarboxylate. (2S,3R)-3-Hydroxybutane-1,2,3-tricarboxylate <=> (Z)-But-2-ene-1,2,3-tricarboxylate + H2O (R04425, EC 4.2.1.99). Catalysed by aconitate hydratase 2 / 2-methylisocitrate dehydratase: acnB (XCC1863); aconitate hydratase A / 2-methylisocitrate dehydratase: rpfA (XCC1860).
Step 5: (2S,3R)-3-Hydroxybutane-1,2,3-tricarboxylate <=> Succinate. (2S,3R)-3-Hydroxybutane-1,2,3-tricarboxylate <=> Pyruvate + Succinate (R00409, EC 4.1.3.30). Catalysed by isocitrate/methylisocitrate lyase: aceA (XCC0238); methylisocitrate lyase: prpB (XCC1031).
Step 6: Succinate <=> Fumarate. Quinone + Succinate <=> Hydroquinone + Fumarate (R02164, EC 1.3.5.1). Catalysed by succinate dehydrogenase flavoprotein subunit: sdhA (XCC2130); succinate dehydrogenase iron-sulfur subunit: sdhB (XCC2129); succinate dehydrogenase cytochrome b subunit: sdhC (XCC2132); succinate dehydrogenase membrane anchor subunit: sdhD (XCC2131).
Step 7: Fumarate <=> (S)-Malate. (S)-Malate <=> Fumarate + H2O (R01082, EC 4.2.1.2). Catalysed by fumarate hydratase, class I: fumB (XCC1416); fumarate hydratase, class II: fumC (XCC1494).
Step 8: (S)-Malate <=> Oxaloacetate. (S)-Malate + NAD+ <=> Oxaloacetate + NADH + H+ (R00342, EC 1.1.1.37). Catalysed by malate dehydrogenase: mdh (XCC0928).

## Entner-Doudoroff pathway, glucose-6P => glyceraldehyde-3P + pyruvate (module M00008, complete in this genome)
Step 1: beta-D-Glucose 6-phosphate <=> D-Glucono-1,5-lactone 6-phosphate. Reaction R02736 (zwf), as in step 1 of module M00004.
Step 2: D-Glucono-1,5-lactone 6-phosphate <=> 6-Phospho-D-gluconate. Reaction R02035 (pgl), as in step 2 of module M00004.
Step 3: 6-Phospho-D-gluconate <=> 2-Dehydro-3-deoxy-6-phospho-D-gluconate. 6-Phospho-D-gluconate <=> 2-Dehydro-3-deoxy-6-phospho-D-gluconate + H2O (R02036, EC 4.2.1.12). Catalysed by phosphogluconate dehydratase: edd (XCC2139).
Step 4: 2-Dehydro-3-deoxy-6-phospho-D-gluconate <=> D-Glyceraldehyde 3-phosphate + Pyruvate (R05605, EC 4.1.2.14). Catalysed by 2-dehydro-3-deoxyphosphogluconate aldolase / (4S)-4-hydroxy-2-oxoglutarate aldolase: eda (XCC2140).

## Assimilatory sulfate reduction, sulfate => H2S (module M00176, complete in this genome)
Step 1: Sulfate <=> Adenylyl sulfate. ATP + Sulfate <=> Diphosphate + Adenylyl sulfate (R00529, EC 2.7.7.4). Catalysed by bifunctional enzyme CysN/CysC: nodQ (XCC3171); sulfate adenylyltransferase subunit 2: cysD (XCC3172).
Step 2: Adenylyl sulfate <=> 3'-Phosphoadenylyl sulfate. ATP + Adenylyl sulfate <=> ADP + 3'-Phosphoadenylyl sulfate (R00509, EC 2.7.1.25). Catalysed by bifunctional enzyme CysN/CysC: nodQ.
Step 3: 3'-Phosphoadenylyl sulfate <=> Sulfite. Thioredoxin + 3'-Phosphoadenylyl sulfate <=> Thioredoxin disulfide + Sulfite + Adenosine 3',5'-bisphosphate (R02021, EC 1.8.4.8). Catalysed by phosphoadenosine phosphosulfate reductase: cysH (XCC3175).
Step 4: Sulfite <=> Hydrogen sulfide. Hydrogen sulfide + 3 NADP+ + 3 H2O <=> Sulfite + 3 NADPH + 3 H+ (R00858, EC 1.8.1.2). Catalysed by sulfite reductase (NADPH) flavoprotein alpha-component: XCC2779, cysJ (XCC3173), piuB (XCC3955); sulfite reductase (NADPH) hemoprotein beta-component: cysI (XCC3174).

## Assimilatory nitrate reduction, nitrate => ammonia (module M00531, complete in this genome)
Step 1: Nitrate <=> Nitrite. Nitrite + Acceptor + H2O <=> Nitrate + Reduced acceptor (R00798, EC 1.7.99.-). Catalysed by assimilatory nitrate reductase catalytic subunit: XCC2009.
Step 2: Nitrite <=> Ammonia. Ammonia + 3 NAD+ + 2 H2O <=> Nitrite + 3 NADH + 3 H+ (R00787, EC 1.7.1.4). Catalysed by nitrite reductase [NAD(P)H] small subunit: nasE (XCC2008); nitrite reductase [NAD(P)H] large subunit: nasD (XCC2007). Alternatively: Ammonia + 3 NADP+ + 2 H2O <=> Nitrite + 3 NADPH + 3 H+ (R00789, EC 1.7.1.4). Catalysed by nitrite reductase [NAD(P)H] small subunit: nasE; nitrite reductase [NAD(P)H] large subunit: nasD.

## Reductive pentose phosphate cycle (Calvin cycle) (module M00165, partly present)
Step 1: CO2 + D-Ribulose 1,5-bisphosphate <=> 3-Phospho-D-glycerate. Reaction R00024. No gene is listed for this step.
Step 2: 3-Phospho-D-glycerate <=> 3-Phospho-D-glyceroyl phosphate. ATP + 3-Phospho-D-glycerate <=> ADP + 3-Phospho-D-glyceroyl phosphate (R01512, EC 2.7.2.3). Catalysed by phosphoglycerate kinase: pgk (XCC3188).
Step 3: 3-Phospho-D-glyceroyl phosphate <=> D-Glyceraldehyde 3-phosphate. D-Glyceraldehyde 3-phosphate + Orthophosphate + NAD+ <=> 3-Phospho-D-glyceroyl phosphate + NADH + H+ (R01061, EC 1.2.1.12). Catalysed by glyceraldehyde 3-phosphate dehydrogenase (phosphorylating): gapA (XCC3192).
Step 4: D-Glyceraldehyde 3-phosphate <=> Glycerone phosphate (R01015, EC 5.3.1.1). Catalysed by triosephosphate isomerase (TIM): tpiA (XCC2531).
Step 5: D-Glyceraldehyde 3-phosphate + Glycerone phosphate <=> D-Fructose 1,6-bisphosphate. D-Fructose 1,6-bisphosphate <=> Glycerone phosphate + D-Glyceraldehyde 3-phosphate (R01068, EC 4.1.2.13). Catalysed by fructose-bisphosphate aldolase, class I: XCC3185.
Step 6: D-Fructose 1,6-bisphosphate <=> D-Fructose 6-phosphate. D-Fructose 1,6-bisphosphate + H2O <=> D-Fructose 6-phosphate + Orthophosphate (R00762, EC 3.1.3.11). Catalysed by fructose-1,6-bisphosphatase I: cbbFC (XCC0096).
Step 7: D-Fructose 6-phosphate + D-Glyceraldehyde 3-phosphate <=> D-Erythrose 4-phosphate + D-Xylulose 5-phosphate. Reaction R01067 (tktA), as in step 8 of module M00004.
Step 8: D-Erythrose 4-phosphate + Glycerone phosphate <=> Sedoheptulose 1,7-bisphosphate. Sedoheptulose 1,7-bisphosphate <=> Glycerone phosphate + D-Erythrose 4-phosphate (R01829, EC 4.1.2.13). Catalysed by fructose-bisphosphate aldolase, class I: XCC3185.
Step 9: From the product of step 7: D-Erythrose 4-phosphate + D-Fructose 6-phosphate <=> Sedoheptulose 7-phosphate + D-Glyceraldehyde 3-phosphate. Reaction R08575 (talB), as in step 7 of module M00004.
Step 10: From the product of step 8: Sedoheptulose 1,7-bisphosphate <=> Sedoheptulose 7-phosphate. Reaction R01845. No gene is listed for this step.
Step 11: Sedoheptulose 7-phosphate + D-Glyceraldehyde 3-phosphate <=> D-Ribose 5-phosphate + D-Xylulose 5-phosphate. Reaction R01641 (tktA), as in step 6 of module M00004.
Step 12: D-Ribose 5-phosphate <=> D-Ribulose 5-phosphate. Reaction R01056 (rpiA, XCC0153), as in step 5 of module M00004.
Step 13: From the product of step 11: D-Xylulose 5-phosphate <=> D-Ribulose 5-phosphate. Reaction R01529 (rpe), as in step 4 of module M00004.
Step 14: D-Ribulose 5-phosphate <=> D-Ribulose 1,5-bisphosphate. Reaction R01523. No gene is listed for this step.

## Reductive citrate cycle (Arnon-Buchanan cycle) (module M00173, partly present)
Step 1: Acetyl-CoA <=> Pyruvate. Reaction R01196 or R10866. No gene is listed for this step.
Step 2: Pyruvate <=> Phosphoenolpyruvate. ATP + Pyruvate + H2O <=> AMP + Phosphoenolpyruvate + Orthophosphate (R00199, EC 2.7.9.2). Catalysed by pyruvate, water dikinase: ppsA (XCC2166).
Step 3: Phosphoenolpyruvate <=> Oxaloacetate. Orthophosphate + Oxaloacetate <=> H2O + Phosphoenolpyruvate + CO2 (R00345, EC 4.1.1.31). Catalysed by phosphoenolpyruvate carboxylase: ppc (XCC0754).
Step 4: Oxaloacetate <=> (S)-Malate. Reaction R00342 (mdh), as in step 8 of module M00982.
Step 5: (S)-Malate <=> Fumarate. Reaction R01082 (fumB, fumC), as in step 7 of module M00982.
Step 6: Fumarate <=> Succinate. Reaction R02164 (sdhA, sdhB, sdhC, sdhD), as in step 6 of module M00982.
Step 7: Succinate <=> Succinyl-CoA. ATP + Succinate + CoA <=> ADP + Orthophosphate + Succinyl-CoA (R00405, EC 6.2.1.5). Catalysed by succinyl-CoA synthetase alpha subunit: sucD (XCC3093); succinyl-CoA synthetase beta subunit: sucC (XCC3094).
Step 8: Succinyl-CoA <=> 2-Oxoglutarate. Reaction R01197. No gene is listed for this step.
Step 9: 2-Oxoglutarate <=> Isocitrate. Isocitrate + NADP+ <=> 2-Oxoglutarate + CO2 + NADPH + H+ (R00267, EC 1.1.1.42). Catalysed by isocitrate dehydrogenase: icd (XCC3782).
Step 10: Isocitrate <=> cis-Aconitate. Isocitrate <=> cis-Aconitate + H2O (R01900, EC 4.2.1.3). Catalysed by aconitate hydratase: rpfA; aconitate hydratase 2 / 2-methylisocitrate dehydratase: acnB.
Step 11: cis-Aconitate <=> Citrate. Citrate <=> cis-Aconitate + H2O (R01325, EC 4.2.1.3). Catalysed by aconitate hydratase: rpfA; aconitate hydratase 2 / 2-methylisocitrate dehydratase: acnB.
Step 12: Citrate <=> (3S)-Citryl-CoA. Reaction R01322. No gene is listed for this step.
Step 13: (3S)-Citryl-CoA <=> Oxaloacetate + Acetyl-CoA. Reaction R00354. No gene is listed for this step.

## Galacturonate degradation, bacteria, galacturonate => pyruvate + glyceraldehyde-3P (module M00631, partly present)
Step 1: D-Galacturonate <=> D-Tagaturonate (R01983, EC 5.3.1.12). Catalysed by glucuronate isomerase: hrmI (XCC4117).
Step 2: D-Tagaturonate <=> D-Altronate. Reaction R02555. No gene is listed for this step.
Step 3: D-Altronate <=> 2-Dehydro-3-deoxy-D-gluconate. Reaction R01540. No gene is listed for this step.
Step 4: 2-Dehydro-3-deoxy-D-gluconate <=> 2-Dehydro-3-deoxy-6-phospho-D-gluconate. ATP + 2-Dehydro-3-deoxy-D-gluconate <=> ADP + 2-Dehydro-3-deoxy-6-phospho-D-gluconate (R01541, EC 2.7.1.45). Catalysed by 2-dehydro-3-deoxygluconokinase: kdgK (XCC0118).
Step 5: 2-Dehydro-3-deoxy-6-phospho-D-gluconate <=> Pyruvate + D-Glyceraldehyde 3-phosphate. Reaction R05605 (eda), as in step 4 of module M00008.

## Further reactions
Acetyl-CoA <=> Malonyl-CoA. ATP + Acetyl-CoA + HCO3- <=> ADP + Orthophosphate + Malonyl-CoA (R00742, EC 6.4.1.2). Catalysed by acetyl-CoA carboxylase, biotin carboxylase subunit: accC (XCC0515); acetyl-CoA carboxylase carboxyl transferase subunit alpha: accA (XCC1357); acetyl-CoA carboxylase carboxyl transferase subunit beta: accD (XCC2540); acetyl-CoA carboxylase biotin carboxyl carrier protein: bccP (XCC0517).
3-Hydroxypropionyl-CoA <=> Propenoyl-CoA. 3-Hydroxypropionyl-CoA <=> Propenoyl-CoA + H2O (R03045, EC 4.2.1.17). Catalysed by 3-hydroxyacyl-CoA dehydrogenase / enoyl-CoA hydratase / 3-hydroxybutyryl-CoA epimerase: fadB (XCC1266).
Crotonoyl-CoA <=> (S)-3-Hydroxybutanoyl-CoA. (S)-3-Hydroxybutanoyl-CoA <=> Crotonoyl-CoA + H2O (R03026, EC 4.2.1.17). Catalysed by 3-hydroxyacyl-CoA dehydrogenase / enoyl-CoA hydratase / 3-hydroxybutyryl-CoA epimerase: fadB.
(S)-3-Hydroxybutanoyl-CoA <=> Acetoacetyl-CoA. (S)-3-Hydroxybutanoyl-CoA + NAD+ <=> Acetoacetyl-CoA + NADH + H+ (R01975, EC 1.1.1.35). Catalysed by 3-hydroxyacyl-CoA dehydrogenase / enoyl-CoA hydratase / 3-hydroxybutyryl-CoA epimerase: fadB; 3-hydroxyacyl-CoA dehydrogenase: fadB (XCC1979).
Acetoacetyl-CoA <=> Acetyl-CoA. 2 Acetyl-CoA <=> CoA + Acetoacetyl-CoA (R00238, EC 2.3.1.16, 2.3.1.9). Catalysed by acetyl-CoA C-acetyltransferase: yfcY (XCC0194), atoB (XCC1297); acetyl-CoA acyltransferase: fadA (XCC1978).
2-Hydroxy-2,4-pentadienoate <=> 4-Hydroxy-2-oxopentanoate. 2-Hydroxy-2,4-pentadienoate + H2O <=> 4-Hydroxy-2-oxopentanoate (R02601, EC 4.2.1.80). Catalysed by 2-keto-4-pentenoate hydratase: mhpD (XCC0145).
Acetoacetyl-CoA <=> (R)-3-Hydroxybutanoyl-CoA. (R)-3-Hydroxybutanoyl-CoA + NADP+ <=> Acetoacetyl-CoA + NADPH + H+ (R01977, EC 1.1.1.36). Catalysed by acetoacetyl-CoA reductase: phbB (XCC2294), phbB (XCC3355).
Oxaloacetate + Acetyl-CoA <=> Citrate. Citrate + CoA <=> Acetyl-CoA + H2O + Oxaloacetate (R00351, EC 2.3.3.1, 2.3.3.5). Catalysed by citrate synthase: gltA (XCC3235); 2-methylcitrate synthase: prpC.
Isocitrate <=> Oxalosuccinate. Isocitrate + NADP+ <=> Oxalosuccinate + NADPH + H+ (R01899, EC 1.1.1.42). Catalysed by isocitrate dehydrogenase: icd.
Oxalosuccinate <=> 2-Oxoglutarate. Oxalosuccinate <=> 2-Oxoglutarate + CO2 (R00268, EC 1.1.1.42). Catalysed by isocitrate dehydrogenase: icd.
2-Oxoglutarate <=> L-Glutamate. L-Glutamate + NADP+ + H2O <=> 2-Oxoglutarate + Ammonia + NADPH + H+ (R00248, EC 1.4.1.13). Catalysed by glutamate synthase (NADPH) large chain: gltB (XCC0032); glutamate synthase (NADPH) small chain: gltD (XCC0031).
5-Oxopentanoate <=> Glutarate. 5-Oxopentanoate + NAD+ + H2O <=> Glutarate + NADH + H+ (R02401, EC 1.2.1.20). Catalysed by succinate-semialdehyde dehydrogenase / glutarate-semialdehyde dehydrogenase: gabD (XCC2336).
Glutaryl-CoA <=> Crotonoyl-CoA. Glutaryl-CoA + Electron-transferring flavoprotein <=> Crotonoyl-CoA + Reduced electron-transferring flavoprotein + CO2 (R02488, EC 1.3.8.6). Catalysed by glutaryl-CoA dehydrogenase: gcdH (XCC1429).
L-Lysine <=> D-Lysine (R00460, EC 5.1.1.10). Catalysed by amino-acid racemase: ygeA (XCC1785).
L-2-Aminoadipate 6-semialdehyde <=> L-2-Aminoadipate (R13037). Catalysed by L-aminoadipate-semialdehyde dehydrogenase: XCC1791.
2-Oxoadipate <=> (R)-2-Hydroxyglutarate. 2-Oxoadipate + Oxygen <=> (R)-2-Hydroxyglutarate + CO2 (R13011, EC 1.13.11.93). Catalysed by 2-oxoadipate dioxygenase/decarboxylase: XCC3793.
Glycine <=> L-Serine. 5,10-Methylenetetrahydrofolate + Glycine + H2O <=> Tetrahydrofolate + L-Serine (R00945, EC 2.1.2.1). Catalysed by glycine hydroxymethyltransferase: glyA (XCC0690).
Hydroxypyruvate <=> D-Glycerate. D-Glycerate + NAD+ <=> Hydroxypyruvate + NADH + H+ (R01388, EC 1.1.1.81). Catalysed by glyoxylate/hydroxypyruvate/2-ketogluconate reductase: XCC2550.
D-Glycerate <=> 2-Phospho-D-glycerate. D-Glycerate + ATP <=> 2-Phospho-D-glycerate + ADP (R08572, EC 2.7.1.165). Catalysed by glycerate 2-kinase: glxK (XCC4226).
2-Phospho-D-glycerate <=> Phosphoenolpyruvate. 2-Phospho-D-glycerate <=> Phosphoenolpyruvate + H2O (R00658, EC 4.2.1.11). Catalysed by enolase 1/2/3: eno (XCC1700).
trans-Cinnamate <=> cis-3-(3-Carboxyethenyl)-3,5-cyclohexadiene-1,2-diol. trans-Cinnamate + Oxygen + NADH + H+ <=> cis-3-(3-Carboxyethenyl)-3,5-cyclohexadiene-1,2-diol + NAD+ (R06783, EC 1.14.12.19). Catalysed by 3-phenylpropionate/trans-cinnamate dioxygenase ferredoxin component: bedB (XCC2771).
p-Tolualdehyde <=> Toluate. p-Tolualdehyde + NADP+ + H2O <=> Toluate + NADPH + H+ (R05289, EC 1.2.1.28). Catalysed by benzaldehyde dehydrogenase (NAD): xylC (XCC0354).
2-Methylbenzaldehyde <=> o-Toluate. 2-Methylbenzaldehyde + NADP+ + H2O <=> o-Toluate + NADPH + H+ (R05663, EC 1.2.1.28). Catalysed by benzaldehyde dehydrogenase (NAD): xylC.
3-Methylbenzaldehyde <=> m-Methylbenzoate. 3-Methylbenzaldehyde + NADP+ + H2O <=> m-Methylbenzoate + NADPH + H+ (R05664, EC 1.2.1.28). Catalysed by benzaldehyde dehydrogenase (NAD): xylC.
5-Carboxy-2-pentenoyl-CoA <=> (3S)-3-Hydroxyadipyl-CoA. 5-Carboxy-2-pentenoyl-CoA + H2O <=> (3S)-3-Hydroxyadipyl-CoA (R06942, EC 4.2.1.17). Catalysed by 3-hydroxyacyl-CoA dehydrogenase / enoyl-CoA hydratase / 3-hydroxybutyryl-CoA epimerase: fadB.
(3S)-3-Hydroxyadipyl-CoA <=> 3-Oxoadipyl-CoA. (3S)-3-Hydroxyadipyl-CoA + NAD+ <=> 3-Oxoadipyl-CoA + NADH + H+ (R06941, EC 1.1.1.35). Catalysed by 3-hydroxyacyl-CoA dehydrogenase / enoyl-CoA hydratase / 3-hydroxybutyryl-CoA epimerase: fadB.
3-Oxoadipyl-CoA <=> Succinyl-CoA. Succinyl-CoA + Acetyl-CoA <=> CoA + 3-Oxoadipyl-CoA (R00829, EC 2.3.1.16, 2.3.1.174). Catalysed by acetyl-CoA acyltransferase: fadA; 3-oxoadipyl-CoA thiolase: pcaF (XCC0366).
Acetate <=> Acetyl-CoA. ATP + Acetate + CoA <=> AMP + Diphosphate + Acetyl-CoA (R00235, EC 6.2.1.1). Catalysed by acetyl-CoA synthetase: acs (XCC4060).
10-Formyltetrahydrofolate <=> 5,10-Methenyltetrahydrofolate. 5,10-Methenyltetrahydrofolate + H2O <=> 10-Formyltetrahydrofolate + H+ (R01655, EC 3.5.4.9). Catalysed by methylenetetrahydrofolate dehydrogenase (NADP+) / methenyltetrahydrofolate cyclohydrolase: folD (XCC2185).
5,10-Methenyltetrahydrofolate <=> 5,10-Methylenetetrahydrofolate. 5,10-Methylenetetrahydrofolate + NADP+ <=> 5,10-Methenyltetrahydrofolate + NADPH (R01220, EC 1.5.1.5). Catalysed by methylenetetrahydrofolate dehydrogenase (NADP+) / methenyltetrahydrofolate cyclohydrolase: folD.
5,10-Methylenetetrahydrofolate <=> 5-Methyltetrahydrofolate. 5-Methyltetrahydrofolate + NAD+ <=> 5,10-Methylenetetrahydrofolate + NADH + H+ (R07168, EC 1.5.1.54). Catalysed by methylenetetrahydrofolate reductase (NADH): metF (XCC0314), metF (XCC0739).
(2R)-3-Sulfolactate <=> 3-Sulfopyruvate. (2R)-3-Sulfolactate + NAD+ <=> 3-Sulfopyruvate + NADH + H+ (R07136, EC 1.1.1.37). Catalysed by malate dehydrogenase: mdh.
D-Galactonate <=> 2-Dehydro-3-deoxy-D-galactonate. D-Galactonate <=> 2-Dehydro-3-deoxy-D-galactonate + H2O (R03033, EC 4.2.1.6). Catalysed by galactonate dehydratase: dgoA (XCC1746).
L-Aspartate <=> 4-Phospho-L-aspartate. ATP + L-Aspartate <=> ADP + 4-Phospho-L-aspartate (R00480, EC 2.7.2.4). Catalysed by bifunctional aspartokinase / homoserine dehydrogenase 1: metL (XCC1800); bifunctional diaminopimelate decarboxylase / aspartate kinase: lysA (XCC2741).
4-Phospho-L-aspartate <=> L-Aspartate 4-semialdehyde. L-Aspartate 4-semialdehyde + Orthophosphate + NADP+ <=> 4-Phospho-L-aspartate + NADPH + H+ (R02291, EC 1.2.1.11). Catalysed by aspartate-semialdehyde dehydrogenase: asd (XCC2549).
3-Oxopropanoate <=> Acetyl-CoA. 3-Oxopropanoate + CoA + NAD+ <=> Acetyl-CoA + CO2 + NADH + H+ (R00705, EC 1.2.1.18, 1.2.1.27). Catalysed by malonate-semialdehyde dehydrogenase (acetylating) / methylmalonate-semialdehyde dehydrogenase: mmsA (XCC1260).
3-Oxopropanoate <=> Acetyl-CoA. 3-Oxopropanoate + CoA + NADP+ <=> Acetyl-CoA + CO2 + NADPH + H+ (R00706, EC 1.2.1.18). Catalysed by malonate-semialdehyde dehydrogenase (acetylating) / methylmalonate-semialdehyde dehydrogenase: mmsA.
D-Fructose 6-phosphate <=> D-Fructose 1,6-bisphosphate. ATP + D-Fructose 6-phosphate <=> ADP + D-Fructose 1,6-bisphosphate (R00756, EC 2.7.1.11). Catalysed by ATP-dependent phosphofructokinase / diphosphate-dependent phosphofructokinase: pfkA (XCC3292).
(S)-Malate <=> Pyruvate + CO2. (S)-Malate + NADP+ <=> Pyruvate + CO2 + NADPH + H+ (R00216, EC 1.1.1.40). Catalysed by malate dehydrogenase (oxaloacetate-decarboxylating)(NADP+): maeB (XCC3345).
2-Oxo-2,3-dihydrofuran-5-acetate <=> 3-Oxoadipate. 2-Oxo-2,3-dihydrofuran-5-acetate + H2O <=> 3-Oxoadipate (R02991, EC 3.1.1.24). Catalysed by 3-oxoadipate enol-lactonase: catD (XCC0370).
3-(Methylthio)propanoyl-CoA <=> 3-(Methylthio)acryloyl-CoA. 3-(Methylthio)propanoyl-CoA + Acceptor <=> 3-(Methylthio)acryloyl-CoA + Reduced acceptor (R11130, EC 1.3.99.41). Catalysed by 3-(methylsulfanyl)propanoyl-CoA dehydrogenase: XCC2432.
Benzaldehyde <=> Benzoate. Benzaldehyde + NAD+ + H2O <=> Benzoate + NADH + H+ (R01419, EC 1.2.1.28). Catalysed by benzaldehyde dehydrogenase (NAD): xylC.
Methanol <=> Formaldehyde. Methanol + 2 Ferricytochrome cL <=> Formaldehyde + 2 Ferrocytochrome cL + 2 H+ (R01146, EC 1.1.2.10). Catalysed by lanthanide-dependent methanol dehydrogenase: mxaF (XCC3482).
Acetaldehyde <=> Acetate. Acetaldehyde + NAD+ + H2O <=> Acetate + NADH + H+ (R00710, EC 1.2.1.3). Catalysed by aldehyde dehydrogenase (NAD+): badH (XCC0809).
Acetaldehyde <=> Acetate. Acetaldehyde + NADP+ + H2O <=> Acetate + NADPH + H+ (R00711, EC 1.2.1.-). Catalysed by aldehyde dehydrogenase: aldA (XCC0101).
Glycolate <=> Glyoxylate. Glycolate + NADP+ <=> Glyoxylate + NADPH + H+ (R00465, EC 1.1.1.79). Catalysed by glyoxylate/hydroxypyruvate/2-ketogluconate reductase: XCC2550.
Succinate <=> Succinyl-CoA. Succinyl-CoA + Acetate <=> Acetyl-CoA + Succinate (R10343, EC 2.8.3.18). Catalysed by succinyl-CoA:acetate CoA-transferase: XCC3588.
Fumarate + Acetoacetate <=> 4-Fumarylacetoacetate. Acetoacetate + Fumarate <=> 4-Fumarylacetoacetate + H2O (R01364, EC 3.7.1.2). Catalysed by fumarylacetoacetate (FAA) hydrolase: uptA (XCC0591).
(S)-Malate <=> Glyoxylate. (S)-Malate + CoA <=> Acetyl-CoA + H2O + Glyoxylate (R00472, EC 2.3.3.9). Catalysed by malate synthase: mls (XCC0237).
Pyruvate <=> Phosphoenolpyruvate. ATP + Pyruvate <=> ADP + Phosphoenolpyruvate (R00200, EC 2.7.1.40). Catalysed by pyruvate kinase: pykA (XCC3186).
Pyruvate <=> Acetyl-CoA. Pyruvate + CoA + NAD+ <=> Acetyl-CoA + CO2 + NADH + H+ (R00209, EC 1.2.1.104). Catalysed by pyruvate dehydrogenase E1 component: aceE (XCC3625); dihydrolipoyl dehydrogenase: lpdA (XCC0544), ldp (XCC1485); pyruvate dehydrogenase E2 component (dihydrolipoyllysine-residue acetyltransferase): phdB (XCC0542).
Pyruvate + Succinate semialdehyde <=> 2,4-Dihydroxyhept-2-enedioate. Succinate semialdehyde + Pyruvate <=> 2,4-Dihydroxyhept-2-enedioate (R01647, EC 4.1.2.52). Catalysed by 4-hydroxy-2-oxoheptanedioate aldolase: mphE (XCC3049).
Succinate semialdehyde <=> Succinate. Succinate semialdehyde + NAD+ + H2O <=> Succinate + NADH + H+ (R00713, EC 1.2.1.16). Catalysed by succinate-semialdehyde dehydrogenase / glutarate-semialdehyde dehydrogenase: gabD.
Succinate semialdehyde <=> Succinate. Succinate semialdehyde + NADP+ + H2O <=> Succinate + NADPH + H+ (R00714, EC 1.2.1.16, 1.2.1.79). Catalysed by succinate-semialdehyde dehydrogenase / glutarate-semialdehyde dehydrogenase: gabD.
L-Glutamate <=> L-Glutamine. 2 L-Glutamate + NADP+ <=> L-Glutamine + 2-Oxoglutarate + NADPH + H+ (R00114, EC 1.4.1.13). Catalysed by glutamate synthase (NADPH) large chain: gltB; glutamate synthase (NADPH) small chain: gltD.
L-Glutamate <=> 2-Oxoglutarate. L-Glutamate + NAD+ + H2O <=> 2-Oxoglutarate + Ammonia + NADH + H+ (R00243, EC 1.4.1.2). Catalysed by glutamate dehydrogenase: XCC2365.
2-Oxoglutarate <=> Succinyl-CoA. 2-Oxoglutarate + CoA + NAD+ <=> Succinyl-CoA + CO2 + NADH + H+ (R08549, EC 1.2.1.105). Catalysed by 2-oxoglutarate dehydrogenase E1 component: odhA (XCC1487); dihydrolipoyl dehydrogenase: lpdA, ldp; 2-oxoglutarate dehydrogenase E2 component (dihydrolipoamide succinyltransferase): sucB (XCC1486).
L-Glutamate <=> L-Glutamyl-tRNA(Glu). tRNA(Glu) + L-Glutamate + ATP <=> L-Glutamyl-tRNA(Glu) + Diphosphate + AMP (R05578, EC 6.1.1.17). Catalysed by glutamyl-tRNA synthetase: gluS (XCC2686).
L-Glutamyl-tRNA(Glu) <=> (S)-4-Amino-5-oxopentanoate. L-Glutamyl-tRNA(Glu) + NADPH + H+ <=> (S)-4-Amino-5-oxopentanoate + tRNA(Glu) + NADP+ (R04109, EC 1.2.1.70). Catalysed by glutamyl-tRNA reductase: hemA (XCC0868).
(S)-4-Amino-5-oxopentanoate <=> 5-Aminolevulinate. 5-Aminolevulinate <=> (S)-4-Amino-5-oxopentanoate (R02272, EC 5.4.3.8). Catalysed by glutamate-1-semialdehyde 2,1-aminomutase: hemL (XCC3272).
5-Aminolevulinate <=> Porphobilinogen. 2 5-Aminolevulinate <=> Porphobilinogen + 2 H2O (R00036, EC 4.2.1.24). Catalysed by porphobilinogen synthase: hemB (XCC3956).
Porphobilinogen <=> Hydroxymethylbilane. 4 Porphobilinogen + H2O <=> Hydroxymethylbilane + 4 Ammonia (R00084, EC 2.5.1.61). Catalysed by hydroxymethylbilane synthase: hemC (XCC3511).
Hydroxymethylbilane <=> Uroporphyrinogen III. Hydroxymethylbilane <=> Uroporphyrinogen III + H2O (R03165, EC 4.2.1.75). Catalysed by uroporphyrinogen-III synthase: hemD (XCC0198).
Uroporphyrinogen III <=> Precorrin 2. 2 S-Adenosyl-L-methionine + Uroporphyrinogen III <=> 2 S-Adenosyl-L-homocysteine + Precorrin 2 (R03194, EC 2.1.1.107). Catalysed by uroporphyrin-III C-methyltransferase / precorrin-2 dehydrogenase / sirohydrochlorin ferrochelatase: cysG (XCC3181); uroporphyrin-III C-methyltransferase: cysG (XCC2010); uroporphyrin-III C-methyltransferase: XCC0197.
Precorrin 2 <=> Sirohydrochlorin. Precorrin 2 + NAD+ <=> Sirohydrochlorin + NADH + H+ (R03947, EC 1.3.1.76). Catalysed by uroporphyrin-III C-methyltransferase / precorrin-2 dehydrogenase / sirohydrochlorin ferrochelatase: cysG.
Isocitrate <=> Glyoxylate. Isocitrate <=> Succinate + Glyoxylate (R00479, EC 4.1.3.1). Catalysed by isocitrate/methylisocitrate lyase: aceA.
Isocitrate <=> 2-Oxoglutarate. Isocitrate + NAD+ <=> 2-Oxoglutarate + CO2 + NADH + H+ (R00709, EC 1.1.1.41). Catalysed by isocitrate dehydrogenase (NAD+): icd (XCC0967).
3-Phospho-D-glycerate <=> 3-Phosphonooxypyruvate. 3-Phospho-D-glycerate + NAD+ <=> 3-Phosphonooxypyruvate + NADH + H+ (R01513, EC 1.1.1.95). Catalysed by D-3-phosphoglycerate dehydrogenase / 2-oxoglutarate reductase: serA (XCC0020), serA (XCC1825).
